Cardiolipin Biosynthesis CL(18:1(9Z)/16:1(9Z)/20:2(11Z,14Z)/18:1(9Z)) (SMP0214321)

Organism: Homo sapiens
Category: Metabolic

Reactions among these elements
1. Dihydroxyacetone phosphate + NADH => Glycerol 3-phosphate + NAD; enzyme: Glycerol-3-phosphate dehydrogenase [NAD(+)], cytoplasmic (GPD1)
2. Oleoyl-CoA + Glycerol 3-phosphate => Coenzyme A + LysoPA(18:1(9Z)/0:0); enzyme: Glycerol-3-phosphate acyltransferase (GPAM), glycerol-3-phosphate acyltransferase
3. LysoPA(18:1(9Z)/0:0) + Palmitoleyl-CoA => PA(18:1(9Z)/16:1(9Z)) + Coenzyme A; enzyme: 1-Acyl-sn-glycerol-3-phosphate acyltransferase epsilon (AGPAT5)
4. Cytidine triphosphate + PA(18:1(9Z)/16:1(9Z)) => Pyrophosphate + CDP-DG(18:1(9Z)/16:1(9Z)); enzyme: Phosphatidate cytidylyltransferase 2 (CDS2)
5. CDP-DG(18:1(9Z)/16:1(9Z)) + Glycerol 3-phosphate => PGP(18:1(9Z)/16:1(9Z)) + Cytidine monophosphate; enzyme: CDP-diacylglycerol--glycerol-3-phosphate 3-phosphatidyltransferase, mitochondrial (PGS1)

Proteins
Glycerol-3-phosphate dehydrogenase [NAD(+)], cytoplasmic (GPD1, P21695); 1-Acyl-sn-glycerol-3-phosphate acyltransferase epsilon (AGPAT5, Q9NUQ2); Phosphatidate cytidylyltransferase 2 (CDS2, O95674); CDP-diacylglycerol--glycerol-3-phosphate 3-phosphatidyltransferase, mitochondrial (PGS1, Q32NB8); Phosphatidylglycerophosphatase and protein-tyrosine phosphatase 1 (PTPMT1, Q8WUK0); Cardiolipin synthase (CRLS1, Q9UJA2); Glycerol-3-phosphate acyltransferase

Genes in the diagram
GPAM

Metabolites
CDP-DG(18:1(9Z)/16:1(9Z)); Coenzyme A; Cytidine monophosphate; Cytidine triphosphate; Dihydroxyacetone phosphate; Glycerol 3-phosphate; Hydrogen Ion; LysoPA(18:1(9Z)/0:0); NAD; NADH; Oleoyl-CoA; PA(18:1(9Z)/16:1(9Z)); Palmitoleyl-CoA; PG(16:0/16:0); PGP(18:1(9Z)/16:1(9Z)); Phosphate; Pyrophosphate; Water

Summary
Cardiolipin (CL) is an important component of the inner mitochondrial membrane where it constitutes about 20% of the total lipid composition. It is essential for the optimal function of numerous enzymes that are involved in mitochondrial energy metabolism (Wikipedia). Cardiolipin biosynthesis occurs mainly in the mitochondria, but there also exists an alternative synthesis route for CDP-diacylglycerol that takes place in the endoplasmic reticulum. This second route may supplement this pathway. All membrane-localized enzymes are coloured dark green in the image. First, dihydroxyacetone phosphate (or glycerone phosphate) from glycolysis is used by the cytosolic enzyme glycerol-3-phosphate dehydrogenase [NAD(+)] to synthesize sn-glycerol 3-phosphate. Second, the mitochondrial outer membrane enzyme glycerol-3-phosphate acyltransferase esterifies an acyl-group to the sn-1 position of sn-glycerol 3-phosphate to form 1-acyl-sn-glycerol 3-phosphate (lysophosphatidic acid or LPA). Third, the enzyme 1-acyl-sn-glycerol-3-phosphate acyltransferase converts LPA into phosphatidic acid (PA or 1,2-diacyl-sn-glycerol 3-phosphate) by esterifying an acyl-group to the sn-2 position of the glycerol backbone. PA is then transferred to the inner mitochondrial membrane to continue cardiolipin synthesis. Fourth, magnesium-dependent phosphatidate cytidylyltransferase catalyzes the conversion of PA into CDP-diacylglycerol. Fifth, CDP-diacylglycerol--glycerol-3-phosphate 3-phosphatidyltransferase synthesizes phosphatidylglycerophosphate (PGP). Sixth, phosphatidylglycerophosphatase and protein-tyrosine phosphatase dephosphorylates PGP to form phosphatidylglycerol (PG). Last, cardiolipin synthase catalyzes the synthesis of cardiolipin by transferring a phosphatidyl group from a second CDP-diacylglycerol to PG. It requires a divalent metal cation cofactor.

References
PMID 16678169, PMID 21173190, PMID 22409430, PMID 16460752, PMID 24549054, PMID 7772607, PMID 14702039, PMID 17974005